Cholesterol metabolism in Enterococcus faecalis T21
Subsystem of AGORA2 Enterococcus faecalis T21, a genome-scale metabolic model of Enterococcus faecalis T21, version 2.01. It holds 4 reactions and 5 genes.

reaction | equation | compartment | EC | gene rule | PMID
DMATT: Dimethylallyltranstransferase | Dimethylallyl diphosphate + Isopentenyl diphosphate → Geranyl diphosphate + Diphosphate | cytosol | 2.5.1.1 | unknown genes and UMW_RS07990 | -
GRTT: Geranyltranstransferase | Geranyl diphosphate + Isopentenyl diphosphate → Farnesyl diphosphate + Diphosphate | cytosol | 2.5.1.10 | unknown genes and UMW_RS07990 and unknown gene | -
FRTT: Farnesyltranstransferase | Farnesyl diphosphate + Isopentenyl diphosphate → 2-trans,6-trans,10-trans-geranylgeranyl diphosphate(3-) + Diphosphate | cytosol | 2.5.1.29 | (UMW_RS12885 or UMW_RS17625) or UMW_RS17620 | -
FT: Farnesyltranstransferase (Trans, Trans, Cis-Geranylgeranyl Diphosphate-Generating) | Farnesyl diphosphate + Isopentenyl diphosphate → Diphosphate + trans,trans,cis-Geranylgeranyl diphosphate | cytosol | 2.5.1.- | UMW_RS14220 | -